One subsystem of Path2Models BMID000000142671, a genome-scale metabolic model of Bacillus subtilis BEST7613: 1 reaction and 10 genes.
The model assigns no subsystems; reactions are grouped by the KEGG pathway of their KEGG reaction, so a group may be only a fragment of its pathway. Arrows are two-way because the pipeline did not curate directions.

1. Acetyl-CoA:carbon-dioxide ligase (ADP-forming), EC 6.4.1.2
   H(+) + malonyl-CoA(5-) + ADP + phosphate ⇌ acetyl-CoA(4-) + ATP + bicarbonate  (intracellular)
   Genes: BEST7613_3547 or BEST7613_3548 or BEST7613_3988 or BEST7613_3989 or BEST7613_4448 or BEST7613_5237 or BEST7613_5238 or BEST7613_5421 or BEST7613_5471 or BEST7613_5637

Genes: BEST7613_3547, BEST7613_3548, BEST7613_3988, BEST7613_3989, BEST7613_4448, BEST7613_5237, BEST7613_5238, BEST7613_5421, BEST7613_5471, BEST7613_5637

Subsystem: Tetracycline biosynthesis